Biosynthesis of various plant secondary metabolites - Francisella philomiragia subsp. philomiragia ATCC 25017
KEGG pathway fph00999
Organism: Francisella philomiragia subsp. philomiragia ATCC 25017 (Prokaryotes > Bacteria > other Gammaproteobacteria > Francisella)
Projected from a reference pathway through KEGG orthologs, so not all of it need apply to this organism.
Class: Metabolism > Biosynthesis of other secondary metabolites

Reactions
* L-Methionine => S-Adenosyl-L-methionine. Orthophosphate + Diphosphate + S-Adenosyl-L-methionine <=> ATP + L-Methionine + H2O (R00177, EC 2.5.1.6). Catalysed by S-adenosylmethionine synthetase: Fphi_1051.
* 3-Dehydroshikimate => 3,5-Dehydroshikimate. 3-Dehydroshikimate + NADP+ <=> 3,5-Dehydroshikimate + NADPH + H+ (R12885, EC 1.1.1.25). Catalysed by shikimate dehydrogenase: Fphi_0755.
